Path2Models BMID000000140983: Valine, leucine and isoleucine biosynthesis
Organism: Escherichia coli (strain K12 / MC4100 / BW2952)
24 reactions and 30 genes.
The model assigns no subsystems; reactions are grouped by the KEGG pathway of their KEGG reaction, so a group may be only a fragment of its pathway. Arrows are two-way because the pipeline did not curate directions.

- H2O + citraconate(2-) ⇌ D-erythro-3-methylmalate(2-) in the intracellular. R03898 (EC 4.2.1.35), encoded by BWG_0067 or BWG_0068.
- NADH(2-) + CO(2) + 2-oxobutanoate ⇌ D-erythro-3-methylmalate(2-) + NAD(+) in the intracellular. (2R,3S)-3-methylmalate:NAD+ oxidoreductase (EC 1.1.1.85, 1.1.1.n5), encoded by BWG_0069.
- H(+) + NADH(2-) + (2S)-2-isopropyl-3-oxosuccinate(2-) ⇌ NAD(+) + (2R,3S)-3-isopropylmalate(2-) in the intracellular. 3-Isopropylmalate:NAD+ oxidoreductase (EC 1.1.1.85), encoded by BWG_0069.
- (2R,3S)-3-isopropylmalate(2-) ⇌ 2-isopropylmaleate(2-) + H2O in the intracellular. 3-Isopropylmalate hydro-lyase (EC 4.2.1.33), encoded by BWG_0067 or BWG_0068 or MetaCyc_GI18_70_MONOMER or MetaCyc_GI18_71_MONOMER.
- (2S)-2-isopropylmalate(2-) ⇌ 2-isopropylmaleate(2-) + H2O in the intracellular. 2-Isopropylmalate hydro-lyase (EC 4.2.1.33), encoded by BWG_0067 or BWG_0068.
- H(+) + NADH(2-) + NH4(+) + 4-methyl-2-oxopentanoate ⇌ L-leucine zwitterion + H2O + NAD(+) in the intracellular. L-leucine:NAD+ oxidoreductase (deaminating) (EC 1.4.1.9), encoded by BWG_3455.
- 4-methyl-2-oxopentanoate + L-glutamate ⇌ L-leucine zwitterion + 2-oxoglutarate in the intracellular. L-Leucine:2-oxoglutarate aminotransferase (EC 2.6.1.42, 2.6.1.6, 2.6.1.67), encoded by BWG_3455 or MetaCyc_GI18_3592_MONOMER.
- 3-methyl-2-oxobutanoate + L-glutamate ⇌ L-valine zwitterion + 2-oxoglutarate in the intracellular. L-Valine:2-oxoglutarate aminotransferase (EC 2.6.1.42, 2.6.1.6), encoded by BWG_3455 or BWG_2064 or BWG_3262 or MetaCyc_GI18_3592_MONOMER.
- 2-oxoglutarate + L-isoleucine zwitterion ⇌ (S)-3-methyl-2-oxovalerate + L-glutamate in the intracellular. L-Isoleucine:2-oxoglutarate aminotransferase (EC 2.6.1.42, 2.6.1.67), encoded by BWG_3455 or MetaCyc_GI18_3592_MONOMER.
- H2O + (S)-3-methyl-2-oxovalerate ⇌ (2R,3R)-2,3-dihydroxy-3-methylpentanoate in the intracellular. (R)-2,3-Dihydroxy-3-methylpentanoate hydro-lyase (EC 4.2.1.9), encoded by BWG_3456 or MetaCyc_GI18_3593_MONOMER.
- H(+) + (R)-3-hydroxy-3-methyl-2-oxopentanoate + NADPH ⇌ (2R,3R)-2,3-dihydroxy-3-methylpentanoate + NADP(+) in the intracellular. (R)-2,3-Dihydroxy-3-methylpentanoate:NADP+ oxidoreductase (isomerizing) (EC 1.1.1.86), encoded by BWG_3459.
- H(+) + 3-hydroxy-3-methyl-2-oxobutanoate + NADPH ⇌ NADP(+) + 2,3-dihydroxy-3-methylbutanoate in the intracellular. (R)-2,3-Dihydroxy-3-methylbutanoate:NADP+ oxidoreductase (isomerizing) (EC 1.1.1.86), encoded by BWG_3459.
- 2,3-dihydroxy-3-methylbutanoate ⇌ H2O + 3-methyl-2-oxobutanoate in the intracellular. 2,3-Dihydroxy-3-methylbutanoate hydro-lyase (EC 4.2.1.9), encoded by BWG_3456 or MetaCyc_GI18_3593_MONOMER.
- H2O + acetyl-CoA(4-) + 3-methyl-2-oxobutanoate ⇌ H(+) + CoA + (2S)-2-isopropylmalate(2-) in the intracellular. acetyl-CoA:3-methyl-2-oxobutanoate C-acetyltransferase (thioester-hydrolysing, carboxymethyl-forming) (EC 2.3.3.13, 4.1.3.12), encoded by BWG_0070 or MetaCyc_GI18_73_MONOMER.
- 3-methyl-2-oxobutanoate + L-alanine zwitterion ⇌ L-valine zwitterion + pyruvate in the intracellular. L-Valine:pyruvate aminotransferase (EC 2.6.1.66), encoded by BWG_2064 or BWG_3262 or BWG_3455 or MetaCyc_GI18_3391_MONOMER.
- H(+) + 2-oxobutanoate + pyruvate ⇌ (S)-2-hydroxy-2-ethyl-3-oxobutanoate + CO(2) in the intracellular. pyruvate:2-oxobutanoate acetaldehydetransferase (decarboxylating) (EC 2.2.1.6, 4.1.3.18), encoded by BWG_0073 or BWG_0074 or BWG_3361 or BWG_3362 or BWG_3454 or MetaCyc_GI18_76_MONOMER or MetaCyc_GI18_77_MONOMER or MetaCyc_GI18_3491_MONOMER or MetaCyc_GI18_3492_MONOMER or MetaCyc_GI18_3591_MONOMER.
- (S)-2-hydroxy-2-ethyl-3-oxobutanoate ⇌ (R)-3-hydroxy-3-methyl-2-oxopentanoate in the intracellular. (S)-2-Aceto-2-hydroxybutanoate:NADP+ oxidoreductase (isomerizing) (EC 1.1.1.86, 5.4.99.3), encoded by BWG_3459.
- H(+) + 2 pyruvate ⇌ CO(2) + 2-acetyllactate in the intracellular. pyruvate:pyruvate acetaldehydetransferase (decarboxylating) (EC 2.2.1.6, 4.1.3.18), encoded by BWG_0073 or BWG_0074 or BWG_3361 or BWG_3362 or BWG_3454 or MetaCyc_GI18_76_MONOMER or MetaCyc_GI18_77_MONOMER or MetaCyc_GI18_3491_MONOMER or MetaCyc_GI18_3492_MONOMER or MetaCyc_GI18_3591_MONOMER.
- 3-hydroxy-3-methyl-2-oxobutanoate ⇌ 2-acetyllactate in the intracellular. 2-Acetolactate methylmutase (EC 1.1.1.86, 5.4.99.3), encoded by BWG_3459.
- H(+) + (2S)-2-isopropyl-3-oxosuccinate(2-) ⇌ CO(2) + 4-methyl-2-oxopentanoate in the intracellular. R01652 (EC 1.1.1.85), encoded by BWG_0069.
- H(+) + NADH(2-) + NH4(+) + 3-methyl-2-oxobutanoate ⇌ L-valine zwitterion + H2O + NAD(+) in the intracellular. L-Valine:NAD+ oxidoreductase(deaminating) (EC 1.4.1.23, 1.4.1.9), encoded by BWG_2064 or BWG_3262 or BWG_3455.
- H2O + L-isoleucine zwitterion + NAD(+) ⇌ H(+) + NADH(2-) + NH4(+) + (S)-3-methyl-2-oxovalerate in the intracellular. L-Isoleucine:NAD+ oxidoreductase(deaminating) (EC 1.4.1.9), encoded by BWG_3455.
- NH4(+) + 2-oxobutanoate ⇌ L-threonine zwitterion in the intracellular. L-threonine ammonia-lyase (2-oxobutanoate-forming) (EC 4.3.1.19), encoded by BWG_2825 or BWG_3457 or MetaCyc_GI18_2932_MONOMER or MetaCyc_GI18_2937_MONOMER or MetaCyc_GI18_3594_MONOMER.
- H2O + citraconate(2-) ⇌ D-citramalate(2-) in the intracellular. (R)-2-Methylmalate hydro-lyase (EC 4.2.1.35), encoded by BWG_0067 or BWG_0068.

Genes: BWG_2825, BWG_3457, MetaCyc_GI18_2932_MONOMER, MetaCyc_GI18_2937_MONOMER, MetaCyc_GI18_3594_MONOMER, BWG_3455, BWG_2064, BWG_3262, MetaCyc_GI18_3592_MONOMER, BWG_0067, BWG_0068, BWG_0069, BWG_3459, MetaCyc_GI18_70_MONOMER, MetaCyc_GI18_71_MONOMER, BWG_0070, MetaCyc_GI18_73_MONOMER, MetaCyc_GI18_3391_MONOMER, BWG_3456, MetaCyc_GI18_3593_MONOMER, BWG_0073, BWG_0074, BWG_3361, BWG_3362, BWG_3454, MetaCyc_GI18_76_MONOMER, MetaCyc_GI18_77_MONOMER, MetaCyc_GI18_3491_MONOMER, MetaCyc_GI18_3492_MONOMER, MetaCyc_GI18_3591_MONOMER